Starch and sucrose metabolism in Streptococcus pyogenes A20
Subsystem of 1235829.3 (emmamglass/Bacterial_Pathogens_GENRE_Database), a genome-scale metabolic model of Streptococcus pyogenes A20. It holds 16 reactions and 17 genes.
The model file names no subsystems; reactions are grouped by the subsystem or pathway that their identifiers have in BiGG, VMH, KEGG or MetaCyc, so a group may be only a fragment of its pathway.
The model names genes by KEGG entries, such as spy:SPy_1599. These are probably homologs, not this organism's own genes.

- D-Glucoside + H2O <=> ROH + D-Glucose in the cytosol. D-Glucoside glucohydrolase (EC 3.2.1.21), encoded by spy:SPy_1599 or noa:BKM31_32915.
- Maltose <=> D-Glucose + Amylose in the cytosol. Glycoside Hydrolase Family 77 Protein, Located In Cytosol (EC 2.4.1.25), encoded by spy:SPy_1292.
- Glucose-1-phosphate + Amylose <=> Phosphate + Starch in the cytosol. 1,4-alpha-D-Glucan:orthophosphate alpha-D-glucosyltransferase (EC 2.4.1.1), encoded by spy:SPy_1291 or spy:SPy_1292 or axl:AXY_17360.
- CELB + H2O <=> 2 beta-D-Glucose in the cytosol. Cellobiose Glucohydrolase (EC 3.2.1.21), encoded by spy:SPy_1599 or noa:BKM31_32915.
- Brachiose + H2O <=> beta-D-Glucose + ALPHA-D-GLUCOSE in the cytosol. Isomaltose 6-alpha-D-glucanohydrolase (EC 3.2.1.10), encoded by tur:AT726_07565.
- Sucrose + H2O <=> ALPHA-D-GLUCOSE + FRUCTOSE in the cytosol. R06088 (EC 3.2.1.20, 3.2.1.26, 3.2.1.48), encoded by spy:SPy_1816 or kpj:N559_3834.
- Trehalose 6-phosphate + H2O <=> ALPHA-D-GLUCOSE + 6-O-phosphonato-alpha-D-glucopyranose in the cytosol. Alpha,Alpha-Trehalose-6-Phosphate Phosphoglucohydrolase (EC 3.2.1.122), encoded by spy:SPy_2096.
- FRUCTOSE + ATP <=> ADP + H+ + 6-O-phosphonato-beta-D-fructofuranose in the cytosol. Hexokinase (EC 2.7.1.1, 2.7.1.4), encoded by spy:SPy_1811.
- H2O => beta-D-Glucose in the cytosol. 1,4-alpha-D-glucan glucohydrolase (EC 3.2.1.21, 3.2.1.3), encoded by spy:SPy_1599 or noa:BKM31_32915.
- H2O => beta-D-Xylose in the cytosol. D-xylose xylohydrolase (EC 3.2.1.37), encoded by has:Halsa_1071 or hol:HORIV_58920.
- Maltose + Protein N-pros-phosphohistidine <=> maltose-6-phosphate + Protein histidine in the cytosol. Protein-N(pai)-phosphohistidine:sugar N(pai)-phosphotransferase (EC 2.7.1.69), encoded by spy:SPy_1986.
- Sucrose + Protein N-pros-phosphohistidine <=> 6-Phosphosucrose + Protein histidine in the cytosol. R06212 (EC 2.7.1.69), encoded by spy:SPy_1815.
- 6-Phosphosucrose + H2O <=> D-glucose-6-phosphate + D-Fructose in the cytosol. Beta-Fructofuranosidase (EC 3.2.1.26), encoded by spy:SPy_1816 or kpj:N559_3834.
- TRHL + Protein N-pros-phosphohistidine <=> Trehalose 6-phosphate + Protein histidine in the cytosol. rxn11965 (EC 2.7.1.69), encoded by spy:SPy_2097.
- Cyclomaltodextrin + H2O <=> Maltodextrin in the cytosol. Cyclomaltodextrin dextrin-hydrolase (decyclizing) (EC 3.2.1.54), encoded by spy:SPy_1304.
- beta-D-Glucose 1-phosphate <=> beta-D-Glucose 6-phosphate in the cytosol. beta-D-Glucose 1-phosphate 1,6-phosphomutase (EC 5.4.2.6), encoded by spat:A0O21_02840.

Genes: spy:SPy_1599, noa:BKM31_32915, has:Halsa_1071, hol:HORIV_58920, spy:SPy_1811, spy:SPy_1986, spy:SPy_1816, kpj:N559_3834, tur:AT726_07565, spy:SPy_1304, spy:SPy_1291, spy:SPy_1292, axl:AXY_17360, spat:A0O21_02840, spy:SPy_1815, spy:SPy_2096, spy:SPy_2097